pcSecKmarx (edkerk/pcSecYeastSpecies): Reactions with no subsystem (part 73 of 112)
Organism: an organism or community that the file does not name
17112 reactions and 738 genes.

- 445 ATP + 890 H2O + 445 GTP + 20 Val-tRNA(Val) + 18 Ile-tRNA(Ile) + 20 Leu-tRNA(Leu) + Trp-tRNA(Trp) + 2 Met-tRNA(Met) + Cys-tRNA(Cys) + 5 His-tRNA(His) + 9 Tyr-tRNA(Tyr) + 12 Ala-tRNA(Ala) + 11 Asn-tRNA(Asn) + 12 Gln-tRNA(Gln) + 12 Gly-tRNA(Gly) + 18 Lys-tRNA(Lys) + 10 Phe-tRNA(Phe) + 11 Pro-tRNA(Pro) + 23 Ser-tRNA(Ser) + 9 Thr-tRNA(Thr) + 14 Asp-tRNA(Asp) + s_0428 + 13 s_0748 -> 890 H+ + 445 ADP + 890 phosphate + 445 GDP + 20 tRNA(Val), cytoplasmic + 18 tRNA(Ile), cytoplasmic + 20 tRNA(Leu), cytoplasmic + tRNA(Trp), cytoplasmic + 2 tRNA(Met), cytoplasmic + tRNA(Cys), cytoplasmic + 5 tRNA(His), cytoplasmic + 9 tRNA(Tyr), cytoplasmic + 12 tRNA(Ala), cytoplasmic + 11 tRNA(Asn), cytoplasmic + 12 tRNA(Gln), cytoplasmic + 12 tRNA(Gly), cytoplasmic + 18 tRNA(Lys), cytoplasmic + 10 tRNA(Phe), cytoplasmic + 11 tRNA(Pro), cytoplasmic + 23 tRNA(Ser), cytoplasmic + 9 tRNA(Thr), cytoplasmic + 14 tRNA(Asp), cytoplasmic + KLMA 10705 peptide + s_1583 + 13 s_1591 in the cytoplasm. r_KLMA_10705_peptide_translation, no gene assigned.
- 903 ATP + 1806 H2O + 903 GTP + 32 Val-tRNA(Val) + 21 Ile-tRNA(Ile) + 41 Leu-tRNA(Leu) + 12 Trp-tRNA(Trp) + 13 Met-tRNA(Met) + 2 Cys-tRNA(Cys) + 15 His-tRNA(His) + 16 Tyr-tRNA(Tyr) + 25 Ala-tRNA(Ala) + 21 Asn-tRNA(Asn) + 17 Gln-tRNA(Gln) + 29 Gly-tRNA(Gly) + 22 Lys-tRNA(Lys) + 20 Phe-tRNA(Phe) + 22 Pro-tRNA(Pro) + 35 Ser-tRNA(Ser) + 15 Thr-tRNA(Thr) + 40 Asp-tRNA(Asp) + 25 s_0428 + 28 s_0748 -> 1806 H+ + 903 ADP + 1806 phosphate + 903 GDP + 32 tRNA(Val), cytoplasmic + 21 tRNA(Ile), cytoplasmic + 41 tRNA(Leu), cytoplasmic + 12 tRNA(Trp), cytoplasmic + 13 tRNA(Met), cytoplasmic + 2 tRNA(Cys), cytoplasmic + 15 tRNA(His), cytoplasmic + 16 tRNA(Tyr), cytoplasmic + 25 tRNA(Ala), cytoplasmic + 21 tRNA(Asn), cytoplasmic + 17 tRNA(Gln), cytoplasmic + 29 tRNA(Gly), cytoplasmic + 22 tRNA(Lys), cytoplasmic + 20 tRNA(Phe), cytoplasmic + 22 tRNA(Pro), cytoplasmic + 35 tRNA(Ser), cytoplasmic + 15 tRNA(Thr), cytoplasmic + 40 tRNA(Asp), cytoplasmic + KLMA 10707 peptide + 25 s_1583 + 28 s_1591 in the cytoplasm. r_KLMA_10707_peptide_translation, no gene assigned.
- 2415 ATP + 4830 H2O + 2415 GTP + 80 Val-tRNA(Val) + 90 Ile-tRNA(Ile) + 133 Leu-tRNA(Leu) + 13 Trp-tRNA(Trp) + 37 Met-tRNA(Met) + 15 Cys-tRNA(Cys) + 25 His-tRNA(His) + 35 Tyr-tRNA(Tyr) + 92 Ala-tRNA(Ala) + 38 Asn-tRNA(Asn) + 38 Gln-tRNA(Gln) + 72 Gly-tRNA(Gly) + 79 Lys-tRNA(Lys) + 66 Phe-tRNA(Phe) + 62 Pro-tRNA(Pro) + 82 Ser-tRNA(Ser) + 64 Thr-tRNA(Thr) + 67 Asp-tRNA(Asp) + 44 s_0428 + 75 s_0748 -> 4830 H+ + 2415 ADP + 4830 phosphate + 2415 GDP + 80 tRNA(Val), cytoplasmic + 90 tRNA(Ile), cytoplasmic + 133 tRNA(Leu), cytoplasmic + 13 tRNA(Trp), cytoplasmic + 37 tRNA(Met), cytoplasmic + 15 tRNA(Cys), cytoplasmic + 25 tRNA(His), cytoplasmic + 35 tRNA(Tyr), cytoplasmic + 92 tRNA(Ala), cytoplasmic + 38 tRNA(Asn), cytoplasmic + 38 tRNA(Gln), cytoplasmic + 72 tRNA(Gly), cytoplasmic + 79 tRNA(Lys), cytoplasmic + 66 tRNA(Phe), cytoplasmic + 62 tRNA(Pro), cytoplasmic + 82 tRNA(Ser), cytoplasmic + 64 tRNA(Thr), cytoplasmic + 67 tRNA(Asp), cytoplasmic + KLMA 10710 peptide + 44 s_1583 + 75 s_1591 in the cytoplasm. r_KLMA_10710_peptide_translation, no gene assigned.
- 1285 ATP + 2570 H2O + 1285 GTP + 58 Val-tRNA(Val) + 43 Ile-tRNA(Ile) + 45 Leu-tRNA(Leu) + Trp-tRNA(Trp) + 12 Met-tRNA(Met) + 4 His-tRNA(His) + 8 Tyr-tRNA(Tyr) + 67 Ala-tRNA(Ala) + 27 Asn-tRNA(Asn) + 30 Gln-tRNA(Gln) + 45 Gly-tRNA(Gly) + 53 Lys-tRNA(Lys) + 21 Phe-tRNA(Phe) + 24 Pro-tRNA(Pro) + 42 Ser-tRNA(Ser) + 39 Thr-tRNA(Thr) + 40 Asp-tRNA(Asp) + 31 s_0428 + 52 s_0748 -> 2570 H+ + 1285 ADP + 2570 phosphate + 1285 GDP + 58 tRNA(Val), cytoplasmic + 43 tRNA(Ile), cytoplasmic + 45 tRNA(Leu), cytoplasmic + tRNA(Trp), cytoplasmic + 12 tRNA(Met), cytoplasmic + 4 tRNA(His), cytoplasmic + 8 tRNA(Tyr), cytoplasmic + 67 tRNA(Ala), cytoplasmic + 27 tRNA(Asn), cytoplasmic + 30 tRNA(Gln), cytoplasmic + 45 tRNA(Gly), cytoplasmic + 53 tRNA(Lys), cytoplasmic + 21 tRNA(Phe), cytoplasmic + 24 tRNA(Pro), cytoplasmic + 42 tRNA(Ser), cytoplasmic + 39 tRNA(Thr), cytoplasmic + 40 tRNA(Asp), cytoplasmic + KLMA 10712 peptide + 31 s_1583 + 52 s_1591 in the cytoplasm. r_KLMA_10712_peptide_translation, no gene assigned.
- 637 ATP + 1274 H2O + 637 GTP + 27 Val-tRNA(Val) + 20 Ile-tRNA(Ile) + 28 Leu-tRNA(Leu) + 3 Trp-tRNA(Trp) + 12 Met-tRNA(Met) + 8 Cys-tRNA(Cys) + 10 His-tRNA(His) + 19 Tyr-tRNA(Tyr) + 13 Ala-tRNA(Ala) + 16 Asn-tRNA(Asn) + 11 Gln-tRNA(Gln) + 19 Gly-tRNA(Gly) + 15 Lys-tRNA(Lys) + 13 Phe-tRNA(Phe) + 13 Pro-tRNA(Pro) + 21 Ser-tRNA(Ser) + 13 Thr-tRNA(Thr) + 21 Asp-tRNA(Asp) + 14 s_0428 + 22 s_0748 -> 1274 H+ + 637 ADP + 1274 phosphate + 637 GDP + 27 tRNA(Val), cytoplasmic + 20 tRNA(Ile), cytoplasmic + 28 tRNA(Leu), cytoplasmic + 3 tRNA(Trp), cytoplasmic + 12 tRNA(Met), cytoplasmic + 8 tRNA(Cys), cytoplasmic + 10 tRNA(His), cytoplasmic + 19 tRNA(Tyr), cytoplasmic + 13 tRNA(Ala), cytoplasmic + 16 tRNA(Asn), cytoplasmic + 11 tRNA(Gln), cytoplasmic + 19 tRNA(Gly), cytoplasmic + 15 tRNA(Lys), cytoplasmic + 13 tRNA(Phe), cytoplasmic + 13 tRNA(Pro), cytoplasmic + 21 tRNA(Ser), cytoplasmic + 13 tRNA(Thr), cytoplasmic + 21 tRNA(Asp), cytoplasmic + KLMA 10714 peptide + 14 s_1583 + 22 s_1591 in the cytoplasm. r_KLMA_10714_peptide_translation, no gene assigned.
- 323 ATP + 646 H2O + 323 GTP + 16 Val-tRNA(Val) + 16 Ile-tRNA(Ile) + 21 Leu-tRNA(Leu) + 4 Met-tRNA(Met) + 6 Cys-tRNA(Cys) + 6 Tyr-tRNA(Tyr) + 21 Ala-tRNA(Ala) + 2 Asn-tRNA(Asn) + 6 Gln-tRNA(Gln) + 22 Gly-tRNA(Gly) + 3 Lys-tRNA(Lys) + 9 Phe-tRNA(Phe) + 5 Pro-tRNA(Pro) + 8 Ser-tRNA(Ser) + 7 Thr-tRNA(Thr) + 4 Asp-tRNA(Asp) + 4 s_0428 + s_0748 -> 646 H+ + 323 ADP + 646 phosphate + 323 GDP + 16 tRNA(Val), cytoplasmic + 16 tRNA(Ile), cytoplasmic + 21 tRNA(Leu), cytoplasmic + 4 tRNA(Met), cytoplasmic + 6 tRNA(Cys), cytoplasmic + 6 tRNA(Tyr), cytoplasmic + 21 tRNA(Ala), cytoplasmic + 2 tRNA(Asn), cytoplasmic + 6 tRNA(Gln), cytoplasmic + 22 tRNA(Gly), cytoplasmic + 3 tRNA(Lys), cytoplasmic + 9 tRNA(Phe), cytoplasmic + 5 tRNA(Pro), cytoplasmic + 8 tRNA(Ser), cytoplasmic + 7 tRNA(Thr), cytoplasmic + 4 tRNA(Asp), cytoplasmic + KLMA 10717 peptide + 4 s_1583 + s_1591 in the cytoplasm. r_KLMA_10717_peptide_translation, no gene assigned.
- 537 ATP + 1074 H2O + 537 GTP + 21 Val-tRNA(Val) + 15 Ile-tRNA(Ile) + 27 Leu-tRNA(Leu) + 3 Trp-tRNA(Trp) + 6 Met-tRNA(Met) + 2 Cys-tRNA(Cys) + 5 His-tRNA(His) + 9 Tyr-tRNA(Tyr) + 24 Ala-tRNA(Ala) + 6 Asn-tRNA(Asn) + 6 Gln-tRNA(Gln) + 28 Gly-tRNA(Gly) + 20 Lys-tRNA(Lys) + 8 Phe-tRNA(Phe) + 6 Pro-tRNA(Pro) + 15 Ser-tRNA(Ser) + 13 Thr-tRNA(Thr) + 17 Asp-tRNA(Asp) + 16 s_0428 + 21 s_0748 -> 1074 H+ + 537 ADP + 1074 phosphate + 537 GDP + 21 tRNA(Val), cytoplasmic + 15 tRNA(Ile), cytoplasmic + 27 tRNA(Leu), cytoplasmic + 3 tRNA(Trp), cytoplasmic + 6 tRNA(Met), cytoplasmic + 2 tRNA(Cys), cytoplasmic + 5 tRNA(His), cytoplasmic + 9 tRNA(Tyr), cytoplasmic + 24 tRNA(Ala), cytoplasmic + 6 tRNA(Asn), cytoplasmic + 6 tRNA(Gln), cytoplasmic + 28 tRNA(Gly), cytoplasmic + 20 tRNA(Lys), cytoplasmic + 8 tRNA(Phe), cytoplasmic + 6 tRNA(Pro), cytoplasmic + 15 tRNA(Ser), cytoplasmic + 13 tRNA(Thr), cytoplasmic + 17 tRNA(Asp), cytoplasmic + KLMA 10731 peptide + 16 s_1583 + 21 s_1591 in the cytoplasm. r_KLMA_10731_peptide_translation, no gene assigned.
- 437 ATP + 874 H2O + 437 GTP + 13 Val-tRNA(Val) + 19 Ile-tRNA(Ile) + 25 Leu-tRNA(Leu) + 6 Met-tRNA(Met) + 5 Cys-tRNA(Cys) + 3 His-tRNA(His) + 8 Tyr-tRNA(Tyr) + 10 Ala-tRNA(Ala) + 5 Asn-tRNA(Asn) + 7 Gln-tRNA(Gln) + 17 Gly-tRNA(Gly) + 13 Lys-tRNA(Lys) + 11 Phe-tRNA(Phe) + 10 Pro-tRNA(Pro) + 11 Ser-tRNA(Ser) + 12 Thr-tRNA(Thr) + 16 Asp-tRNA(Asp) + 14 s_0428 + 13 s_0748 -> 874 H+ + 437 ADP + 874 phosphate + 437 GDP + 13 tRNA(Val), cytoplasmic + 19 tRNA(Ile), cytoplasmic + 25 tRNA(Leu), cytoplasmic + 6 tRNA(Met), cytoplasmic + 5 tRNA(Cys), cytoplasmic + 3 tRNA(His), cytoplasmic + 8 tRNA(Tyr), cytoplasmic + 10 tRNA(Ala), cytoplasmic + 5 tRNA(Asn), cytoplasmic + 7 tRNA(Gln), cytoplasmic + 17 tRNA(Gly), cytoplasmic + 13 tRNA(Lys), cytoplasmic + 11 tRNA(Phe), cytoplasmic + 10 tRNA(Pro), cytoplasmic + 11 tRNA(Ser), cytoplasmic + 12 tRNA(Thr), cytoplasmic + 16 tRNA(Asp), cytoplasmic + KLMA 10735 peptide + 14 s_1583 + 13 s_1591 in the cytoplasm. r_KLMA_10735_peptide_translation, no gene assigned.
- 863 ATP + 1726 H2O + 863 GTP + 28 Val-tRNA(Val) + 17 Ile-tRNA(Ile) + 27 Leu-tRNA(Leu) + 12 Trp-tRNA(Trp) + 13 Met-tRNA(Met) + 8 Cys-tRNA(Cys) + 11 His-tRNA(His) + 24 Tyr-tRNA(Tyr) + 28 Ala-tRNA(Ala) + 19 Asn-tRNA(Asn) + 12 Gln-tRNA(Gln) + 21 Gly-tRNA(Gly) + 33 Lys-tRNA(Lys) + 32 Phe-tRNA(Phe) + 27 Pro-tRNA(Pro) + 27 Ser-tRNA(Ser) + 19 Thr-tRNA(Thr) + 24 Asp-tRNA(Asp) + 19 s_0428 + 30 s_0748 -> 1726 H+ + 863 ADP + 1726 phosphate + 863 GDP + 28 tRNA(Val), cytoplasmic + 17 tRNA(Ile), cytoplasmic + 27 tRNA(Leu), cytoplasmic + 12 tRNA(Trp), cytoplasmic + 13 tRNA(Met), cytoplasmic + 8 tRNA(Cys), cytoplasmic + 11 tRNA(His), cytoplasmic + 24 tRNA(Tyr), cytoplasmic + 28 tRNA(Ala), cytoplasmic + 19 tRNA(Asn), cytoplasmic + 12 tRNA(Gln), cytoplasmic + 21 tRNA(Gly), cytoplasmic + 33 tRNA(Lys), cytoplasmic + 32 tRNA(Phe), cytoplasmic + 27 tRNA(Pro), cytoplasmic + 27 tRNA(Ser), cytoplasmic + 19 tRNA(Thr), cytoplasmic + 24 tRNA(Asp), cytoplasmic + KLMA 10739 peptide + 19 s_1583 + 30 s_1591 in the cytoplasm. r_KLMA_10739_peptide_translation, no gene assigned.
- 663 ATP + 1326 H2O + 663 GTP + 23 Val-tRNA(Val) + 24 Ile-tRNA(Ile) + 37 Leu-tRNA(Leu) + 3 Trp-tRNA(Trp) + 6 Met-tRNA(Met) + 8 Cys-tRNA(Cys) + 15 His-tRNA(His) + 14 Tyr-tRNA(Tyr) + 7 Ala-tRNA(Ala) + 20 Asn-tRNA(Asn) + 13 Gln-tRNA(Gln) + 22 Gly-tRNA(Gly) + 26 Lys-tRNA(Lys) + 17 Phe-tRNA(Phe) + 13 Pro-tRNA(Pro) + 21 Ser-tRNA(Ser) + 15 Thr-tRNA(Thr) + 20 Asp-tRNA(Asp) + 10 s_0428 + 17 s_0748 -> 1326 H+ + 663 ADP + 1326 phosphate + 663 GDP + 23 tRNA(Val), cytoplasmic + 24 tRNA(Ile), cytoplasmic + 37 tRNA(Leu), cytoplasmic + 3 tRNA(Trp), cytoplasmic + 6 tRNA(Met), cytoplasmic + 8 tRNA(Cys), cytoplasmic + 15 tRNA(His), cytoplasmic + 14 tRNA(Tyr), cytoplasmic + 7 tRNA(Ala), cytoplasmic + 20 tRNA(Asn), cytoplasmic + 13 tRNA(Gln), cytoplasmic + 22 tRNA(Gly), cytoplasmic + 26 tRNA(Lys), cytoplasmic + 17 tRNA(Phe), cytoplasmic + 13 tRNA(Pro), cytoplasmic + 21 tRNA(Ser), cytoplasmic + 15 tRNA(Thr), cytoplasmic + 20 tRNA(Asp), cytoplasmic + KLMA 10741 peptide + 10 s_1583 + 17 s_1591 in the cytoplasm. r_KLMA_10741_peptide_translation, no gene assigned.
- 1017 ATP + 2034 H2O + 1017 GTP + 39 Val-tRNA(Val) + 42 Ile-tRNA(Ile) + 37 Leu-tRNA(Leu) + 4 Trp-tRNA(Trp) + 7 Met-tRNA(Met) + 3 Cys-tRNA(Cys) + 3 His-tRNA(His) + 17 Tyr-tRNA(Tyr) + 49 Ala-tRNA(Ala) + 28 Asn-tRNA(Asn) + 14 Gln-tRNA(Gln) + 43 Gly-tRNA(Gly) + 37 Lys-tRNA(Lys) + 22 Phe-tRNA(Phe) + 21 Pro-tRNA(Pro) + 33 Ser-tRNA(Ser) + 31 Thr-tRNA(Thr) + 23 Asp-tRNA(Asp) + 17 s_0428 + 38 s_0748 -> 2034 H+ + 1017 ADP + 2034 phosphate + 1017 GDP + 39 tRNA(Val), cytoplasmic + 42 tRNA(Ile), cytoplasmic + 37 tRNA(Leu), cytoplasmic + 4 tRNA(Trp), cytoplasmic + 7 tRNA(Met), cytoplasmic + 3 tRNA(Cys), cytoplasmic + 3 tRNA(His), cytoplasmic + 17 tRNA(Tyr), cytoplasmic + 49 tRNA(Ala), cytoplasmic + 28 tRNA(Asn), cytoplasmic + 14 tRNA(Gln), cytoplasmic + 43 tRNA(Gly), cytoplasmic + 37 tRNA(Lys), cytoplasmic + 22 tRNA(Phe), cytoplasmic + 21 tRNA(Pro), cytoplasmic + 33 tRNA(Ser), cytoplasmic + 31 tRNA(Thr), cytoplasmic + 23 tRNA(Asp), cytoplasmic + KLMA 10742 peptide + 17 s_1583 + 38 s_1591 in the cytoplasm. r_KLMA_10742_peptide_translation, no gene assigned.
- 713 ATP + 1426 H2O + 713 GTP + 23 Val-tRNA(Val) + 16 Ile-tRNA(Ile) + 44 Leu-tRNA(Leu) + 4 Trp-tRNA(Trp) + 5 Met-tRNA(Met) + 10 Cys-tRNA(Cys) + 8 His-tRNA(His) + 15 Tyr-tRNA(Tyr) + 23 Ala-tRNA(Ala) + 18 Asn-tRNA(Asn) + 13 Gln-tRNA(Gln) + 16 Gly-tRNA(Gly) + 26 Lys-tRNA(Lys) + 16 Phe-tRNA(Phe) + 16 Pro-tRNA(Pro) + 25 Ser-tRNA(Ser) + 15 Thr-tRNA(Thr) + 19 Asp-tRNA(Asp) + 11 s_0428 + 33 s_0748 -> 1426 H+ + 713 ADP + 1426 phosphate + 713 GDP + 23 tRNA(Val), cytoplasmic + 16 tRNA(Ile), cytoplasmic + 44 tRNA(Leu), cytoplasmic + 4 tRNA(Trp), cytoplasmic + 5 tRNA(Met), cytoplasmic + 10 tRNA(Cys), cytoplasmic + 8 tRNA(His), cytoplasmic + 15 tRNA(Tyr), cytoplasmic + 23 tRNA(Ala), cytoplasmic + 18 tRNA(Asn), cytoplasmic + 13 tRNA(Gln), cytoplasmic + 16 tRNA(Gly), cytoplasmic + 26 tRNA(Lys), cytoplasmic + 16 tRNA(Phe), cytoplasmic + 16 tRNA(Pro), cytoplasmic + 25 tRNA(Ser), cytoplasmic + 15 tRNA(Thr), cytoplasmic + 19 tRNA(Asp), cytoplasmic + KLMA 10747 peptide + 11 s_1583 + 33 s_1591 in the cytoplasm. r_KLMA_10747_peptide_translation, no gene assigned.
- 625 ATP + 1250 H2O + 625 GTP + 15 Val-tRNA(Val) + 27 Ile-tRNA(Ile) + 39 Leu-tRNA(Leu) + 2 Trp-tRNA(Trp) + 6 Met-tRNA(Met) + 2 Cys-tRNA(Cys) + 6 His-tRNA(His) + 13 Tyr-tRNA(Tyr) + 22 Ala-tRNA(Ala) + 14 Asn-tRNA(Asn) + 12 Gln-tRNA(Gln) + 15 Gly-tRNA(Gly) + 24 Lys-tRNA(Lys) + 12 Phe-tRNA(Phe) + 10 Pro-tRNA(Pro) + 23 Ser-tRNA(Ser) + 14 Thr-tRNA(Thr) + 24 Asp-tRNA(Asp) + 11 s_0428 + 21 s_0748 -> 1250 H+ + 625 ADP + 1250 phosphate + 625 GDP + 15 tRNA(Val), cytoplasmic + 27 tRNA(Ile), cytoplasmic + 39 tRNA(Leu), cytoplasmic + 2 tRNA(Trp), cytoplasmic + 6 tRNA(Met), cytoplasmic + 2 tRNA(Cys), cytoplasmic + 6 tRNA(His), cytoplasmic + 13 tRNA(Tyr), cytoplasmic + 22 tRNA(Ala), cytoplasmic + 14 tRNA(Asn), cytoplasmic + 12 tRNA(Gln), cytoplasmic + 15 tRNA(Gly), cytoplasmic + 24 tRNA(Lys), cytoplasmic + 12 tRNA(Phe), cytoplasmic + 10 tRNA(Pro), cytoplasmic + 23 tRNA(Ser), cytoplasmic + 14 tRNA(Thr), cytoplasmic + 24 tRNA(Asp), cytoplasmic + KLMA 10752 peptide + 11 s_1583 + 21 s_1591 in the cytoplasm. r_KLMA_10752_peptide_translation, no gene assigned.
- 547 ATP + 1094 H2O + 547 GTP + 16 Val-tRNA(Val) + 30 Ile-tRNA(Ile) + 39 Leu-tRNA(Leu) + 8 Trp-tRNA(Trp) + 7 Met-tRNA(Met) + 5 Cys-tRNA(Cys) + 9 His-tRNA(His) + 16 Tyr-tRNA(Tyr) + 8 Ala-tRNA(Ala) + 9 Asn-tRNA(Asn) + 11 Gln-tRNA(Gln) + 6 Gly-tRNA(Gly) + 14 Lys-tRNA(Lys) + 15 Phe-tRNA(Phe) + 14 Pro-tRNA(Pro) + 27 Ser-tRNA(Ser) + 20 Thr-tRNA(Thr) + 6 Asp-tRNA(Asp) + 8 s_0428 + 5 s_0748 -> 1094 H+ + 547 ADP + 1094 phosphate + 547 GDP + 16 tRNA(Val), cytoplasmic + 30 tRNA(Ile), cytoplasmic + 39 tRNA(Leu), cytoplasmic + 8 tRNA(Trp), cytoplasmic + 7 tRNA(Met), cytoplasmic + 5 tRNA(Cys), cytoplasmic + 9 tRNA(His), cytoplasmic + 16 tRNA(Tyr), cytoplasmic + 8 tRNA(Ala), cytoplasmic + 9 tRNA(Asn), cytoplasmic + 11 tRNA(Gln), cytoplasmic + 6 tRNA(Gly), cytoplasmic + 14 tRNA(Lys), cytoplasmic + 15 tRNA(Phe), cytoplasmic + 14 tRNA(Pro), cytoplasmic + 27 tRNA(Ser), cytoplasmic + 20 tRNA(Thr), cytoplasmic + 6 tRNA(Asp), cytoplasmic + KLMA 10762 peptide + 8 s_1583 + 5 s_1591 in the cytoplasm. r_KLMA_10762_peptide_translation, no gene assigned.
- 1113 ATP + 2226 H2O + 1113 GTP + 35 Val-tRNA(Val) + 32 Ile-tRNA(Ile) + 48 Leu-tRNA(Leu) + 9 Trp-tRNA(Trp) + 11 Met-tRNA(Met) + 19 His-tRNA(His) + 14 Tyr-tRNA(Tyr) + 47 Ala-tRNA(Ala) + 34 Asn-tRNA(Asn) + 15 Gln-tRNA(Gln) + 39 Gly-tRNA(Gly) + 43 Lys-tRNA(Lys) + 37 Phe-tRNA(Phe) + 15 Pro-tRNA(Pro) + 43 Ser-tRNA(Ser) + 39 Thr-tRNA(Thr) + 27 Asp-tRNA(Asp) + 10 s_0428 + 39 s_0748 -> 2226 H+ + 1113 ADP + 2226 phosphate + 1113 GDP + 35 tRNA(Val), cytoplasmic + 32 tRNA(Ile), cytoplasmic + 48 tRNA(Leu), cytoplasmic + 9 tRNA(Trp), cytoplasmic + 11 tRNA(Met), cytoplasmic + 19 tRNA(His), cytoplasmic + 14 tRNA(Tyr), cytoplasmic + 47 tRNA(Ala), cytoplasmic + 34 tRNA(Asn), cytoplasmic + 15 tRNA(Gln), cytoplasmic + 39 tRNA(Gly), cytoplasmic + 43 tRNA(Lys), cytoplasmic + 37 tRNA(Phe), cytoplasmic + 15 tRNA(Pro), cytoplasmic + 43 tRNA(Ser), cytoplasmic + 39 tRNA(Thr), cytoplasmic + 27 tRNA(Asp), cytoplasmic + KLMA 10763 peptide + 10 s_1583 + 39 s_1591 in the cytoplasm. r_KLMA_10763_peptide_translation, no gene assigned.
- 789 ATP + 1578 H2O + 789 GTP + 35 Val-tRNA(Val) + 33 Ile-tRNA(Ile) + 31 Leu-tRNA(Leu) + Trp-tRNA(Trp) + 7 Met-tRNA(Met) + 8 Cys-tRNA(Cys) + 11 His-tRNA(His) + 11 Tyr-tRNA(Tyr) + 29 Ala-tRNA(Ala) + 23 Asn-tRNA(Asn) + 8 Gln-tRNA(Gln) + 25 Gly-tRNA(Gly) + 27 Lys-tRNA(Lys) + 16 Phe-tRNA(Phe) + 10 Pro-tRNA(Pro) + 31 Ser-tRNA(Ser) + 17 Thr-tRNA(Thr) + 28 Asp-tRNA(Asp) + 18 s_0428 + 25 s_0748 -> 1578 H+ + 789 ADP + 1578 phosphate + 789 GDP + 35 tRNA(Val), cytoplasmic + 33 tRNA(Ile), cytoplasmic + 31 tRNA(Leu), cytoplasmic + tRNA(Trp), cytoplasmic + 7 tRNA(Met), cytoplasmic + 8 tRNA(Cys), cytoplasmic + 11 tRNA(His), cytoplasmic + 11 tRNA(Tyr), cytoplasmic + 29 tRNA(Ala), cytoplasmic + 23 tRNA(Asn), cytoplasmic + 8 tRNA(Gln), cytoplasmic + 25 tRNA(Gly), cytoplasmic + 27 tRNA(Lys), cytoplasmic + 16 tRNA(Phe), cytoplasmic + 10 tRNA(Pro), cytoplasmic + 31 tRNA(Ser), cytoplasmic + 17 tRNA(Thr), cytoplasmic + 28 tRNA(Asp), cytoplasmic + KLMA 10771 peptide + 18 s_1583 + 25 s_1591 in the cytoplasm. r_KLMA_10771_peptide_translation, no gene assigned.
- 3859 ATP + 7718 H2O + 3859 GTP + 126 Val-tRNA(Val) + 113 Ile-tRNA(Ile) + 251 Leu-tRNA(Leu) + 18 Trp-tRNA(Trp) + 42 Met-tRNA(Met) + 19 Cys-tRNA(Cys) + 43 His-tRNA(His) + 46 Tyr-tRNA(Tyr) + 110 Ala-tRNA(Ala) + 121 Asn-tRNA(Asn) + 91 Gln-tRNA(Gln) + 78 Gly-tRNA(Gly) + 140 Lys-tRNA(Lys) + 62 Phe-tRNA(Phe) + 80 Pro-tRNA(Pro) + 162 Ser-tRNA(Ser) + 108 Thr-tRNA(Thr) + 117 Asp-tRNA(Asp) + 74 s_0428 + 128 s_0748 -> 7718 H+ + 3859 ADP + 7718 phosphate + 3859 GDP + 126 tRNA(Val), cytoplasmic + 113 tRNA(Ile), cytoplasmic + 251 tRNA(Leu), cytoplasmic + 18 tRNA(Trp), cytoplasmic + 42 tRNA(Met), cytoplasmic + 19 tRNA(Cys), cytoplasmic + 43 tRNA(His), cytoplasmic + 46 tRNA(Tyr), cytoplasmic + 110 tRNA(Ala), cytoplasmic + 121 tRNA(Asn), cytoplasmic + 91 tRNA(Gln), cytoplasmic + 78 tRNA(Gly), cytoplasmic + 140 tRNA(Lys), cytoplasmic + 62 tRNA(Phe), cytoplasmic + 80 tRNA(Pro), cytoplasmic + 162 tRNA(Ser), cytoplasmic + 108 tRNA(Thr), cytoplasmic + 117 tRNA(Asp), cytoplasmic + KLMA 10772 peptide + 74 s_1583 + 128 s_1591 in the cytoplasm. r_KLMA_10772_peptide_translation, no gene assigned.
- 775 ATP + 1550 H2O + 775 GTP + 20 Val-tRNA(Val) + 34 Ile-tRNA(Ile) + 41 Leu-tRNA(Leu) + 5 Trp-tRNA(Trp) + 9 Met-tRNA(Met) + 8 Cys-tRNA(Cys) + 12 His-tRNA(His) + 12 Tyr-tRNA(Tyr) + 28 Ala-tRNA(Ala) + 22 Asn-tRNA(Asn) + 13 Gln-tRNA(Gln) + 18 Gly-tRNA(Gly) + 20 Lys-tRNA(Lys) + 17 Phe-tRNA(Phe) + 14 Pro-tRNA(Pro) + 30 Ser-tRNA(Ser) + 21 Thr-tRNA(Thr) + 21 Asp-tRNA(Asp) + 16 s_0428 + 26 s_0748 -> 1550 H+ + 775 ADP + 1550 phosphate + 775 GDP + 20 tRNA(Val), cytoplasmic + 34 tRNA(Ile), cytoplasmic + 41 tRNA(Leu), cytoplasmic + 5 tRNA(Trp), cytoplasmic + 9 tRNA(Met), cytoplasmic + 8 tRNA(Cys), cytoplasmic + 12 tRNA(His), cytoplasmic + 12 tRNA(Tyr), cytoplasmic + 28 tRNA(Ala), cytoplasmic + 22 tRNA(Asn), cytoplasmic + 13 tRNA(Gln), cytoplasmic + 18 tRNA(Gly), cytoplasmic + 20 tRNA(Lys), cytoplasmic + 17 tRNA(Phe), cytoplasmic + 14 tRNA(Pro), cytoplasmic + 30 tRNA(Ser), cytoplasmic + 21 tRNA(Thr), cytoplasmic + 21 tRNA(Asp), cytoplasmic + KLMA 10781 peptide + 16 s_1583 + 26 s_1591 in the cytoplasm. r_KLMA_10781_peptide_translation, no gene assigned.
- 637 ATP + 1274 H2O + 637 GTP + 14 Val-tRNA(Val) + 26 Ile-tRNA(Ile) + 40 Leu-tRNA(Leu) + 12 Trp-tRNA(Trp) + 8 Met-tRNA(Met) + 5 Cys-tRNA(Cys) + 7 His-tRNA(His) + 18 Tyr-tRNA(Tyr) + 15 Ala-tRNA(Ala) + 8 Asn-tRNA(Asn) + 8 Gln-tRNA(Gln) + 23 Gly-tRNA(Gly) + 15 Lys-tRNA(Lys) + 28 Phe-tRNA(Phe) + 13 Pro-tRNA(Pro) + 21 Ser-tRNA(Ser) + 20 Thr-tRNA(Thr) + 10 Asp-tRNA(Asp) + 11 s_0428 + 16 s_0748 -> 1274 H+ + 637 ADP + 1274 phosphate + 637 GDP + 14 tRNA(Val), cytoplasmic + 26 tRNA(Ile), cytoplasmic + 40 tRNA(Leu), cytoplasmic + 12 tRNA(Trp), cytoplasmic + 8 tRNA(Met), cytoplasmic + 5 tRNA(Cys), cytoplasmic + 7 tRNA(His), cytoplasmic + 18 tRNA(Tyr), cytoplasmic + 15 tRNA(Ala), cytoplasmic + 8 tRNA(Asn), cytoplasmic + 8 tRNA(Gln), cytoplasmic + 23 tRNA(Gly), cytoplasmic + 15 tRNA(Lys), cytoplasmic + 28 tRNA(Phe), cytoplasmic + 13 tRNA(Pro), cytoplasmic + 21 tRNA(Ser), cytoplasmic + 20 tRNA(Thr), cytoplasmic + 10 tRNA(Asp), cytoplasmic + KLMA 10782 peptide + 11 s_1583 + 16 s_1591 in the cytoplasm. r_KLMA_10782_peptide_translation, no gene assigned.
- 563 ATP + 1126 H2O + 563 GTP + 32 Val-tRNA(Val) + 13 Ile-tRNA(Ile) + 15 Leu-tRNA(Leu) + 5 Trp-tRNA(Trp) + 7 Met-tRNA(Met) + 4 Cys-tRNA(Cys) + 5 His-tRNA(His) + 13 Tyr-tRNA(Tyr) + 28 Ala-tRNA(Ala) + 14 Asn-tRNA(Asn) + 10 Gln-tRNA(Gln) + 22 Gly-tRNA(Gly) + 21 Lys-tRNA(Lys) + 12 Phe-tRNA(Phe) + 13 Pro-tRNA(Pro) + 18 Ser-tRNA(Ser) + 19 Thr-tRNA(Thr) + 10 Asp-tRNA(Asp) + 4 s_0428 + 16 s_0748 -> 1126 H+ + 563 ADP + 1126 phosphate + 563 GDP + 32 tRNA(Val), cytoplasmic + 13 tRNA(Ile), cytoplasmic + 15 tRNA(Leu), cytoplasmic + 5 tRNA(Trp), cytoplasmic + 7 tRNA(Met), cytoplasmic + 4 tRNA(Cys), cytoplasmic + 5 tRNA(His), cytoplasmic + 13 tRNA(Tyr), cytoplasmic + 28 tRNA(Ala), cytoplasmic + 14 tRNA(Asn), cytoplasmic + 10 tRNA(Gln), cytoplasmic + 22 tRNA(Gly), cytoplasmic + 21 tRNA(Lys), cytoplasmic + 12 tRNA(Phe), cytoplasmic + 13 tRNA(Pro), cytoplasmic + 18 tRNA(Ser), cytoplasmic + 19 tRNA(Thr), cytoplasmic + 10 tRNA(Asp), cytoplasmic + KLMA 10783 peptide + 4 s_1583 + 16 s_1591 in the cytoplasm. r_KLMA_10783_peptide_translation, no gene assigned.
- 941 ATP + 1882 H2O + 941 GTP + 43 Val-tRNA(Val) + 30 Ile-tRNA(Ile) + 32 Leu-tRNA(Leu) + 4 Trp-tRNA(Trp) + 9 Met-tRNA(Met) + 5 Cys-tRNA(Cys) + 10 His-tRNA(His) + 20 Tyr-tRNA(Tyr) + 32 Ala-tRNA(Ala) + 25 Asn-tRNA(Asn) + 10 Gln-tRNA(Gln) + 46 Gly-tRNA(Gly) + 41 Lys-tRNA(Lys) + 18 Phe-tRNA(Phe) + 13 Pro-tRNA(Pro) + 27 Ser-tRNA(Ser) + 30 Thr-tRNA(Thr) + 24 Asp-tRNA(Asp) + 15 s_0428 + 36 s_0748 -> 1882 H+ + 941 ADP + 1882 phosphate + 941 GDP + 43 tRNA(Val), cytoplasmic + 30 tRNA(Ile), cytoplasmic + 32 tRNA(Leu), cytoplasmic + 4 tRNA(Trp), cytoplasmic + 9 tRNA(Met), cytoplasmic + 5 tRNA(Cys), cytoplasmic + 10 tRNA(His), cytoplasmic + 20 tRNA(Tyr), cytoplasmic + 32 tRNA(Ala), cytoplasmic + 25 tRNA(Asn), cytoplasmic + 10 tRNA(Gln), cytoplasmic + 46 tRNA(Gly), cytoplasmic + 41 tRNA(Lys), cytoplasmic + 18 tRNA(Phe), cytoplasmic + 13 tRNA(Pro), cytoplasmic + 27 tRNA(Ser), cytoplasmic + 30 tRNA(Thr), cytoplasmic + 24 tRNA(Asp), cytoplasmic + KLMA 10787 peptide + 15 s_1583 + 36 s_1591 in the cytoplasm. r_KLMA_10787_peptide_translation, no gene assigned.
- 903 ATP + 1806 H2O + 903 GTP + 29 Val-tRNA(Val) + 51 Ile-tRNA(Ile) + 44 Leu-tRNA(Leu) + 15 Trp-tRNA(Trp) + 17 Met-tRNA(Met) + 14 Cys-tRNA(Cys) + 7 His-tRNA(His) + 24 Tyr-tRNA(Tyr) + 27 Ala-tRNA(Ala) + 21 Asn-tRNA(Asn) + 15 Gln-tRNA(Gln) + 22 Gly-tRNA(Gly) + 21 Lys-tRNA(Lys) + 36 Phe-tRNA(Phe) + 15 Pro-tRNA(Pro) + 29 Ser-tRNA(Ser) + 28 Thr-tRNA(Thr) + 12 Asp-tRNA(Asp) + 11 s_0428 + 13 s_0748 -> 1806 H+ + 903 ADP + 1806 phosphate + 903 GDP + 29 tRNA(Val), cytoplasmic + 51 tRNA(Ile), cytoplasmic + 44 tRNA(Leu), cytoplasmic + 15 tRNA(Trp), cytoplasmic + 17 tRNA(Met), cytoplasmic + 14 tRNA(Cys), cytoplasmic + 7 tRNA(His), cytoplasmic + 24 tRNA(Tyr), cytoplasmic + 27 tRNA(Ala), cytoplasmic + 21 tRNA(Asn), cytoplasmic + 15 tRNA(Gln), cytoplasmic + 22 tRNA(Gly), cytoplasmic + 21 tRNA(Lys), cytoplasmic + 36 tRNA(Phe), cytoplasmic + 15 tRNA(Pro), cytoplasmic + 29 tRNA(Ser), cytoplasmic + 28 tRNA(Thr), cytoplasmic + 12 tRNA(Asp), cytoplasmic + KLMA 10788 peptide + 11 s_1583 + 13 s_1591 in the cytoplasm. r_KLMA_10788_peptide_translation, no gene assigned.
- 1169 ATP + 2338 H2O + 1169 GTP + 44 Val-tRNA(Val) + 47 Ile-tRNA(Ile) + 61 Leu-tRNA(Leu) + 11 Trp-tRNA(Trp) + 17 Met-tRNA(Met) + 13 Cys-tRNA(Cys) + 8 His-tRNA(His) + 15 Tyr-tRNA(Tyr) + 41 Ala-tRNA(Ala) + 28 Asn-tRNA(Asn) + 14 Gln-tRNA(Gln) + 44 Gly-tRNA(Gly) + 30 Lys-tRNA(Lys) + 35 Phe-tRNA(Phe) + 32 Pro-tRNA(Pro) + 52 Ser-tRNA(Ser) + 35 Thr-tRNA(Thr) + 14 Asp-tRNA(Asp) + 18 s_0428 + 25 s_0748 -> 2338 H+ + 1169 ADP + 2338 phosphate + 1169 GDP + 44 tRNA(Val), cytoplasmic + 47 tRNA(Ile), cytoplasmic + 61 tRNA(Leu), cytoplasmic + 11 tRNA(Trp), cytoplasmic + 17 tRNA(Met), cytoplasmic + 13 tRNA(Cys), cytoplasmic + 8 tRNA(His), cytoplasmic + 15 tRNA(Tyr), cytoplasmic + 41 tRNA(Ala), cytoplasmic + 28 tRNA(Asn), cytoplasmic + 14 tRNA(Gln), cytoplasmic + 44 tRNA(Gly), cytoplasmic + 30 tRNA(Lys), cytoplasmic + 35 tRNA(Phe), cytoplasmic + 32 tRNA(Pro), cytoplasmic + 52 tRNA(Ser), cytoplasmic + 35 tRNA(Thr), cytoplasmic + 14 tRNA(Asp), cytoplasmic + KLMA 10789 peptide + 18 s_1583 + 25 s_1591 in the cytoplasm. r_KLMA_10789_peptide_translation, no gene assigned.
- 1663 ATP + 3326 H2O + 1663 GTP + 49 Val-tRNA(Val) + 49 Ile-tRNA(Ile) + 100 Leu-tRNA(Leu) + 3 Trp-tRNA(Trp) + 19 Met-tRNA(Met) + 8 Cys-tRNA(Cys) + 21 His-tRNA(His) + 23 Tyr-tRNA(Tyr) + 35 Ala-tRNA(Ala) + 50 Asn-tRNA(Asn) + 36 Gln-tRNA(Gln) + 26 Gly-tRNA(Gly) + 68 Lys-tRNA(Lys) + 34 Phe-tRNA(Phe) + 30 Pro-tRNA(Pro) + 87 Ser-tRNA(Ser) + 36 Thr-tRNA(Thr) + 62 Asp-tRNA(Asp) + 37 s_0428 + 58 s_0748 -> 3326 H+ + 1663 ADP + 3326 phosphate + 1663 GDP + 49 tRNA(Val), cytoplasmic + 49 tRNA(Ile), cytoplasmic + 100 tRNA(Leu), cytoplasmic + 3 tRNA(Trp), cytoplasmic + 19 tRNA(Met), cytoplasmic + 8 tRNA(Cys), cytoplasmic + 21 tRNA(His), cytoplasmic + 23 tRNA(Tyr), cytoplasmic + 35 tRNA(Ala), cytoplasmic + 50 tRNA(Asn), cytoplasmic + 36 tRNA(Gln), cytoplasmic + 26 tRNA(Gly), cytoplasmic + 68 tRNA(Lys), cytoplasmic + 34 tRNA(Phe), cytoplasmic + 30 tRNA(Pro), cytoplasmic + 87 tRNA(Ser), cytoplasmic + 36 tRNA(Thr), cytoplasmic + 62 tRNA(Asp), cytoplasmic + KLMA 10794 peptide + 37 s_1583 + 58 s_1591 in the cytoplasm. r_KLMA_10794_peptide_translation, no gene assigned.
- 951 ATP + 1902 H2O + 951 GTP + 35 Val-tRNA(Val) + 33 Ile-tRNA(Ile) + 47 Leu-tRNA(Leu) + 3 Trp-tRNA(Trp) + 10 Met-tRNA(Met) + 5 Cys-tRNA(Cys) + 7 His-tRNA(His) + 15 Tyr-tRNA(Tyr) + 21 Ala-tRNA(Ala) + 23 Asn-tRNA(Asn) + 28 Gln-tRNA(Gln) + 32 Gly-tRNA(Gly) + 35 Lys-tRNA(Lys) + 28 Phe-tRNA(Phe) + 13 Pro-tRNA(Pro) + 40 Ser-tRNA(Ser) + 25 Thr-tRNA(Thr) + 28 Asp-tRNA(Asp) + 24 s_0428 + 23 s_0748 -> 1902 H+ + 951 ADP + 1902 phosphate + 951 GDP + 35 tRNA(Val), cytoplasmic + 33 tRNA(Ile), cytoplasmic + 47 tRNA(Leu), cytoplasmic + 3 tRNA(Trp), cytoplasmic + 10 tRNA(Met), cytoplasmic + 5 tRNA(Cys), cytoplasmic + 7 tRNA(His), cytoplasmic + 15 tRNA(Tyr), cytoplasmic + 21 tRNA(Ala), cytoplasmic + 23 tRNA(Asn), cytoplasmic + 28 tRNA(Gln), cytoplasmic + 32 tRNA(Gly), cytoplasmic + 35 tRNA(Lys), cytoplasmic + 28 tRNA(Phe), cytoplasmic + 13 tRNA(Pro), cytoplasmic + 40 tRNA(Ser), cytoplasmic + 25 tRNA(Thr), cytoplasmic + 28 tRNA(Asp), cytoplasmic + KLMA 10797 peptide + 24 s_1583 + 23 s_1591 in the cytoplasm. r_KLMA_10797_peptide_translation, no gene assigned.
- 629 ATP + 1258 H2O + 629 GTP + 33 Val-tRNA(Val) + 19 Ile-tRNA(Ile) + 25 Leu-tRNA(Leu) + Trp-tRNA(Trp) + 9 Met-tRNA(Met) + 6 Cys-tRNA(Cys) + 9 His-tRNA(His) + 13 Tyr-tRNA(Tyr) + 25 Ala-tRNA(Ala) + 9 Asn-tRNA(Asn) + 18 Gln-tRNA(Gln) + 23 Gly-tRNA(Gly) + 19 Lys-tRNA(Lys) + 11 Phe-tRNA(Phe) + 13 Pro-tRNA(Pro) + 26 Ser-tRNA(Ser) + 14 Thr-tRNA(Thr) + 17 Asp-tRNA(Asp) + 12 s_0428 + 12 s_0748 -> 1258 H+ + 629 ADP + 1258 phosphate + 629 GDP + 33 tRNA(Val), cytoplasmic + 19 tRNA(Ile), cytoplasmic + 25 tRNA(Leu), cytoplasmic + tRNA(Trp), cytoplasmic + 9 tRNA(Met), cytoplasmic + 6 tRNA(Cys), cytoplasmic + 9 tRNA(His), cytoplasmic + 13 tRNA(Tyr), cytoplasmic + 25 tRNA(Ala), cytoplasmic + 9 tRNA(Asn), cytoplasmic + 18 tRNA(Gln), cytoplasmic + 23 tRNA(Gly), cytoplasmic + 19 tRNA(Lys), cytoplasmic + 11 tRNA(Phe), cytoplasmic + 13 tRNA(Pro), cytoplasmic + 26 tRNA(Ser), cytoplasmic + 14 tRNA(Thr), cytoplasmic + 17 tRNA(Asp), cytoplasmic + KLMA 10804 peptide + 12 s_1583 + 12 s_1591 in the cytoplasm. r_KLMA_10804_peptide_translation, no gene assigned.
- 1463 ATP + 2926 H2O + 1463 GTP + 39 Val-tRNA(Val) + 50 Ile-tRNA(Ile) + 67 Leu-tRNA(Leu) + 6 Trp-tRNA(Trp) + 13 Met-tRNA(Met) + 10 Cys-tRNA(Cys) + 16 His-tRNA(His) + 22 Tyr-tRNA(Tyr) + 37 Ala-tRNA(Ala) + 43 Asn-tRNA(Asn) + 30 Gln-tRNA(Gln) + 34 Gly-tRNA(Gly) + 60 Lys-tRNA(Lys) + 49 Phe-tRNA(Phe) + 37 Pro-tRNA(Pro) + 55 Ser-tRNA(Ser) + 44 Thr-tRNA(Thr) + 38 Asp-tRNA(Asp) + 34 s_0428 + 47 s_0748 -> 2926 H+ + 1463 ADP + 2926 phosphate + 1463 GDP + 39 tRNA(Val), cytoplasmic + 50 tRNA(Ile), cytoplasmic + 67 tRNA(Leu), cytoplasmic + 6 tRNA(Trp), cytoplasmic + 13 tRNA(Met), cytoplasmic + 10 tRNA(Cys), cytoplasmic + 16 tRNA(His), cytoplasmic + 22 tRNA(Tyr), cytoplasmic + 37 tRNA(Ala), cytoplasmic + 43 tRNA(Asn), cytoplasmic + 30 tRNA(Gln), cytoplasmic + 34 tRNA(Gly), cytoplasmic + 60 tRNA(Lys), cytoplasmic + 49 tRNA(Phe), cytoplasmic + 37 tRNA(Pro), cytoplasmic + 55 tRNA(Ser), cytoplasmic + 44 tRNA(Thr), cytoplasmic + 38 tRNA(Asp), cytoplasmic + KLMA 10807 peptide + 34 s_1583 + 47 s_1591 in the cytoplasm. r_KLMA_10807_peptide_translation, no gene assigned.
- 407 ATP + 814 H2O + 407 GTP + 14 Val-tRNA(Val) + 15 Ile-tRNA(Ile) + 22 Leu-tRNA(Leu) + 2 Trp-tRNA(Trp) + 4 Met-tRNA(Met) + 3 Cys-tRNA(Cys) + 3 His-tRNA(His) + 12 Tyr-tRNA(Tyr) + 11 Ala-tRNA(Ala) + 11 Asn-tRNA(Asn) + 14 Gln-tRNA(Gln) + 5 Gly-tRNA(Gly) + 18 Lys-tRNA(Lys) + 6 Phe-tRNA(Phe) + 5 Pro-tRNA(Pro) + 11 Ser-tRNA(Ser) + 6 Thr-tRNA(Thr) + 9 Asp-tRNA(Asp) + 12 s_0428 + 20 s_0748 -> 814 H+ + 407 ADP + 814 phosphate + 407 GDP + 14 tRNA(Val), cytoplasmic + 15 tRNA(Ile), cytoplasmic + 22 tRNA(Leu), cytoplasmic + 2 tRNA(Trp), cytoplasmic + 4 tRNA(Met), cytoplasmic + 3 tRNA(Cys), cytoplasmic + 3 tRNA(His), cytoplasmic + 12 tRNA(Tyr), cytoplasmic + 11 tRNA(Ala), cytoplasmic + 11 tRNA(Asn), cytoplasmic + 14 tRNA(Gln), cytoplasmic + 5 tRNA(Gly), cytoplasmic + 18 tRNA(Lys), cytoplasmic + 6 tRNA(Phe), cytoplasmic + 5 tRNA(Pro), cytoplasmic + 11 tRNA(Ser), cytoplasmic + 6 tRNA(Thr), cytoplasmic + 9 tRNA(Asp), cytoplasmic + KLMA 10811 peptide + 12 s_1583 + 20 s_1591 in the cytoplasm. r_KLMA_10811_peptide_translation, no gene assigned.
- 423 ATP + 846 H2O + 423 GTP + 13 Val-tRNA(Val) + 15 Ile-tRNA(Ile) + 20 Leu-tRNA(Leu) + Trp-tRNA(Trp) + 6 Met-tRNA(Met) + 4 Cys-tRNA(Cys) + 5 His-tRNA(His) + 6 Tyr-tRNA(Tyr) + 9 Ala-tRNA(Ala) + 15 Asn-tRNA(Asn) + 14 Gln-tRNA(Gln) + 8 Gly-tRNA(Gly) + 14 Lys-tRNA(Lys) + 15 Phe-tRNA(Phe) + 14 Pro-tRNA(Pro) + 13 Ser-tRNA(Ser) + 9 Thr-tRNA(Thr) + 8 Asp-tRNA(Asp) + 6 s_0428 + 16 s_0748 -> 846 H+ + 423 ADP + 846 phosphate + 423 GDP + 13 tRNA(Val), cytoplasmic + 15 tRNA(Ile), cytoplasmic + 20 tRNA(Leu), cytoplasmic + tRNA(Trp), cytoplasmic + 6 tRNA(Met), cytoplasmic + 4 tRNA(Cys), cytoplasmic + 5 tRNA(His), cytoplasmic + 6 tRNA(Tyr), cytoplasmic + 9 tRNA(Ala), cytoplasmic + 15 tRNA(Asn), cytoplasmic + 14 tRNA(Gln), cytoplasmic + 8 tRNA(Gly), cytoplasmic + 14 tRNA(Lys), cytoplasmic + 15 tRNA(Phe), cytoplasmic + 14 tRNA(Pro), cytoplasmic + 13 tRNA(Ser), cytoplasmic + 9 tRNA(Thr), cytoplasmic + 8 tRNA(Asp), cytoplasmic + KLMA 10818 peptide + 6 s_1583 + 16 s_1591 in the cytoplasm. r_KLMA_10818_peptide_translation, no gene assigned.
- 887 ATP + 1774 H2O + 887 GTP + 30 Val-tRNA(Val) + 34 Ile-tRNA(Ile) + 41 Leu-tRNA(Leu) + 8 Trp-tRNA(Trp) + 9 Met-tRNA(Met) + 7 Cys-tRNA(Cys) + 14 His-tRNA(His) + 20 Tyr-tRNA(Tyr) + 31 Ala-tRNA(Ala) + 20 Asn-tRNA(Asn) + 16 Gln-tRNA(Gln) + 28 Gly-tRNA(Gly) + 30 Lys-tRNA(Lys) + 21 Phe-tRNA(Phe) + 11 Pro-tRNA(Pro) + 34 Ser-tRNA(Ser) + 20 Thr-tRNA(Thr) + 22 Asp-tRNA(Asp) + 14 s_0428 + 33 s_0748 -> 1774 H+ + 887 ADP + 1774 phosphate + 887 GDP + 30 tRNA(Val), cytoplasmic + 34 tRNA(Ile), cytoplasmic + 41 tRNA(Leu), cytoplasmic + 8 tRNA(Trp), cytoplasmic + 9 tRNA(Met), cytoplasmic + 7 tRNA(Cys), cytoplasmic + 14 tRNA(His), cytoplasmic + 20 tRNA(Tyr), cytoplasmic + 31 tRNA(Ala), cytoplasmic + 20 tRNA(Asn), cytoplasmic + 16 tRNA(Gln), cytoplasmic + 28 tRNA(Gly), cytoplasmic + 30 tRNA(Lys), cytoplasmic + 21 tRNA(Phe), cytoplasmic + 11 tRNA(Pro), cytoplasmic + 34 tRNA(Ser), cytoplasmic + 20 tRNA(Thr), cytoplasmic + 22 tRNA(Asp), cytoplasmic + KLMA 10819 peptide + 14 s_1583 + 33 s_1591 in the cytoplasm. r_KLMA_10819_peptide_translation, no gene assigned.
- 1097 ATP + 2194 H2O + 1097 GTP + 40 Val-tRNA(Val) + 63 Ile-tRNA(Ile) + 56 Leu-tRNA(Leu) + 12 Trp-tRNA(Trp) + 13 Met-tRNA(Met) + 7 Cys-tRNA(Cys) + 8 His-tRNA(His) + 25 Tyr-tRNA(Tyr) + 37 Ala-tRNA(Ala) + 31 Asn-tRNA(Asn) + 15 Gln-tRNA(Gln) + 23 Gly-tRNA(Gly) + 32 Lys-tRNA(Lys) + 32 Phe-tRNA(Phe) + 15 Pro-tRNA(Pro) + 44 Ser-tRNA(Ser) + 38 Thr-tRNA(Thr) + 19 Asp-tRNA(Asp) + 18 s_0428 + 20 s_0748 -> 2194 H+ + 1097 ADP + 2194 phosphate + 1097 GDP + 40 tRNA(Val), cytoplasmic + 63 tRNA(Ile), cytoplasmic + 56 tRNA(Leu), cytoplasmic + 12 tRNA(Trp), cytoplasmic + 13 tRNA(Met), cytoplasmic + 7 tRNA(Cys), cytoplasmic + 8 tRNA(His), cytoplasmic + 25 tRNA(Tyr), cytoplasmic + 37 tRNA(Ala), cytoplasmic + 31 tRNA(Asn), cytoplasmic + 15 tRNA(Gln), cytoplasmic + 23 tRNA(Gly), cytoplasmic + 32 tRNA(Lys), cytoplasmic + 32 tRNA(Phe), cytoplasmic + 15 tRNA(Pro), cytoplasmic + 44 tRNA(Ser), cytoplasmic + 38 tRNA(Thr), cytoplasmic + 19 tRNA(Asp), cytoplasmic + KLMA 10831 peptide + 18 s_1583 + 20 s_1591 in the cytoplasm. r_KLMA_10831_peptide_translation, no gene assigned.
- 633 ATP + 1266 H2O + 633 GTP + 20 Val-tRNA(Val) + 22 Ile-tRNA(Ile) + 28 Leu-tRNA(Leu) + 10 Met-tRNA(Met) + 4 Cys-tRNA(Cys) + 4 His-tRNA(His) + 12 Tyr-tRNA(Tyr) + 20 Ala-tRNA(Ala) + 17 Asn-tRNA(Asn) + 11 Gln-tRNA(Gln) + 27 Gly-tRNA(Gly) + 23 Lys-tRNA(Lys) + 19 Phe-tRNA(Phe) + 17 Pro-tRNA(Pro) + 22 Ser-tRNA(Ser) + 15 Thr-tRNA(Thr) + 15 Asp-tRNA(Asp) + 10 s_0428 + 20 s_0748 -> 1266 H+ + 633 ADP + 1266 phosphate + 633 GDP + 20 tRNA(Val), cytoplasmic + 22 tRNA(Ile), cytoplasmic + 28 tRNA(Leu), cytoplasmic + 10 tRNA(Met), cytoplasmic + 4 tRNA(Cys), cytoplasmic + 4 tRNA(His), cytoplasmic + 12 tRNA(Tyr), cytoplasmic + 20 tRNA(Ala), cytoplasmic + 17 tRNA(Asn), cytoplasmic + 11 tRNA(Gln), cytoplasmic + 27 tRNA(Gly), cytoplasmic + 23 tRNA(Lys), cytoplasmic + 19 tRNA(Phe), cytoplasmic + 17 tRNA(Pro), cytoplasmic + 22 tRNA(Ser), cytoplasmic + 15 tRNA(Thr), cytoplasmic + 15 tRNA(Asp), cytoplasmic + KLMA 10832 peptide + 10 s_1583 + 20 s_1591 in the cytoplasm. r_KLMA_10832_peptide_translation, no gene assigned.
- 967 ATP + 1934 H2O + 967 GTP + 23 Val-tRNA(Val) + 16 Ile-tRNA(Ile) + 51 Leu-tRNA(Leu) + 5 Trp-tRNA(Trp) + 8 Met-tRNA(Met) + 9 Cys-tRNA(Cys) + 12 His-tRNA(His) + 31 Tyr-tRNA(Tyr) + 28 Ala-tRNA(Ala) + 40 Asn-tRNA(Asn) + 18 Gln-tRNA(Gln) + 27 Gly-tRNA(Gly) + 30 Lys-tRNA(Lys) + 27 Phe-tRNA(Phe) + 15 Pro-tRNA(Pro) + 53 Ser-tRNA(Ser) + 25 Thr-tRNA(Thr) + 21 Asp-tRNA(Asp) + 9 s_0428 + 35 s_0748 -> 1934 H+ + 967 ADP + 1934 phosphate + 967 GDP + 23 tRNA(Val), cytoplasmic + 16 tRNA(Ile), cytoplasmic + 51 tRNA(Leu), cytoplasmic + 5 tRNA(Trp), cytoplasmic + 8 tRNA(Met), cytoplasmic + 9 tRNA(Cys), cytoplasmic + 12 tRNA(His), cytoplasmic + 31 tRNA(Tyr), cytoplasmic + 28 tRNA(Ala), cytoplasmic + 40 tRNA(Asn), cytoplasmic + 18 tRNA(Gln), cytoplasmic + 27 tRNA(Gly), cytoplasmic + 30 tRNA(Lys), cytoplasmic + 27 tRNA(Phe), cytoplasmic + 15 tRNA(Pro), cytoplasmic + 53 tRNA(Ser), cytoplasmic + 25 tRNA(Thr), cytoplasmic + 21 tRNA(Asp), cytoplasmic + KLMA 10834 peptide + 9 s_1583 + 35 s_1591 in the cytoplasm. r_KLMA_10834_peptide_translation, no gene assigned.
- 1041 ATP + 2082 H2O + 1041 GTP + 38 Val-tRNA(Val) + 34 Ile-tRNA(Ile) + 46 Leu-tRNA(Leu) + 15 Trp-tRNA(Trp) + 19 Met-tRNA(Met) + 13 Cys-tRNA(Cys) + 8 His-tRNA(His) + 24 Tyr-tRNA(Tyr) + 50 Ala-tRNA(Ala) + 25 Asn-tRNA(Asn) + 7 Gln-tRNA(Gln) + 49 Gly-tRNA(Gly) + 16 Lys-tRNA(Lys) + 37 Phe-tRNA(Phe) + 16 Pro-tRNA(Pro) + 45 Ser-tRNA(Ser) + 30 Thr-tRNA(Thr) + 13 Asp-tRNA(Asp) + 16 s_0428 + 19 s_0748 -> 2082 H+ + 1041 ADP + 2082 phosphate + 1041 GDP + 38 tRNA(Val), cytoplasmic + 34 tRNA(Ile), cytoplasmic + 46 tRNA(Leu), cytoplasmic + 15 tRNA(Trp), cytoplasmic + 19 tRNA(Met), cytoplasmic + 13 tRNA(Cys), cytoplasmic + 8 tRNA(His), cytoplasmic + 24 tRNA(Tyr), cytoplasmic + 50 tRNA(Ala), cytoplasmic + 25 tRNA(Asn), cytoplasmic + 7 tRNA(Gln), cytoplasmic + 49 tRNA(Gly), cytoplasmic + 16 tRNA(Lys), cytoplasmic + 37 tRNA(Phe), cytoplasmic + 16 tRNA(Pro), cytoplasmic + 45 tRNA(Ser), cytoplasmic + 30 tRNA(Thr), cytoplasmic + 13 tRNA(Asp), cytoplasmic + KLMA 10836 peptide + 16 s_1583 + 19 s_1591 in the cytoplasm. r_KLMA_10836_peptide_translation, no gene assigned.
- 1589 ATP + 3178 H2O + 1589 GTP + 66 Val-tRNA(Val) + 65 Ile-tRNA(Ile) + 66 Leu-tRNA(Leu) + 25 Trp-tRNA(Trp) + 19 Met-tRNA(Met) + 11 Cys-tRNA(Cys) + 16 His-tRNA(His) + 45 Tyr-tRNA(Tyr) + 54 Ala-tRNA(Ala) + 44 Asn-tRNA(Asn) + 23 Gln-tRNA(Gln) + 47 Gly-tRNA(Gly) + 40 Lys-tRNA(Lys) + 61 Phe-tRNA(Phe) + 40 Pro-tRNA(Pro) + 59 Ser-tRNA(Ser) + 40 Thr-tRNA(Thr) + 32 Asp-tRNA(Asp) + 21 s_0428 + 20 s_0748 -> 3178 H+ + 1589 ADP + 3178 phosphate + 1589 GDP + 66 tRNA(Val), cytoplasmic + 65 tRNA(Ile), cytoplasmic + 66 tRNA(Leu), cytoplasmic + 25 tRNA(Trp), cytoplasmic + 19 tRNA(Met), cytoplasmic + 11 tRNA(Cys), cytoplasmic + 16 tRNA(His), cytoplasmic + 45 tRNA(Tyr), cytoplasmic + 54 tRNA(Ala), cytoplasmic + 44 tRNA(Asn), cytoplasmic + 23 tRNA(Gln), cytoplasmic + 47 tRNA(Gly), cytoplasmic + 40 tRNA(Lys), cytoplasmic + 61 tRNA(Phe), cytoplasmic + 40 tRNA(Pro), cytoplasmic + 59 tRNA(Ser), cytoplasmic + 40 tRNA(Thr), cytoplasmic + 32 tRNA(Asp), cytoplasmic + KLMA 20004 peptide + 21 s_1583 + 20 s_1591 in the cytoplasm. r_KLMA_20004_peptide_translation, no gene assigned.
- 839 ATP + 1678 H2O + 839 GTP + 25 Val-tRNA(Val) + 33 Ile-tRNA(Ile) + 38 Leu-tRNA(Leu) + 10 Met-tRNA(Met) + 5 Cys-tRNA(Cys) + 13 His-tRNA(His) + 16 Tyr-tRNA(Tyr) + 40 Ala-tRNA(Ala) + 25 Asn-tRNA(Asn) + 13 Gln-tRNA(Gln) + 30 Gly-tRNA(Gly) + 30 Lys-tRNA(Lys) + 13 Phe-tRNA(Phe) + 20 Pro-tRNA(Pro) + 20 Ser-tRNA(Ser) + 27 Thr-tRNA(Thr) + 18 Asp-tRNA(Asp) + 14 s_0428 + 29 s_0748 -> 1678 H+ + 839 ADP + 1678 phosphate + 839 GDP + 25 tRNA(Val), cytoplasmic + 33 tRNA(Ile), cytoplasmic + 38 tRNA(Leu), cytoplasmic + 10 tRNA(Met), cytoplasmic + 5 tRNA(Cys), cytoplasmic + 13 tRNA(His), cytoplasmic + 16 tRNA(Tyr), cytoplasmic + 40 tRNA(Ala), cytoplasmic + 25 tRNA(Asn), cytoplasmic + 13 tRNA(Gln), cytoplasmic + 30 tRNA(Gly), cytoplasmic + 30 tRNA(Lys), cytoplasmic + 13 tRNA(Phe), cytoplasmic + 20 tRNA(Pro), cytoplasmic + 20 tRNA(Ser), cytoplasmic + 27 tRNA(Thr), cytoplasmic + 18 tRNA(Asp), cytoplasmic + KLMA 20005 peptide + 14 s_1583 + 29 s_1591 in the cytoplasm. r_KLMA_20005_peptide_translation, no gene assigned.